Metabolic pathways - Kocuria palustris (part 4 of 6)
KEGG pathway kpl01100
Organism: Kocuria palustris (Prokaryotes > Bacteria > Actinomycetota > Kocuria)
The steps and any description are KEGG's general ones. This genome's genes are matched to them by orthology.

Further reactions:
(3R)-3-Hydroxydecanoyl-[acyl-carrier protein] <=> trans-Dec-2-enoyl-[acp]. (3R)-3-Hydroxydecanoyl-[acyl-carrier protein] <=> trans-Dec-2-enoyl-[acp] + H2O (R04535, EC 4.2.1.59). Catalysed by 3-hydroxyacyl-[acyl-carrier-protein] dehydratase: KPaMU14_09115.
Decanoyl-[acp] + Malonyl-[acyl-carrier protein] <=> 3-Oxododecanoyl-[acp]. Decanoyl-[acp] + Malonyl-[acyl-carrier protein] <=> 3-Oxododecanoyl-[acp] + CO2 + Acyl-carrier protein (R04963, EC 2.3.1.179). Catalysed by 3-oxoacyl-[acyl-carrier-protein] synthase II: KPaMU14_04700, KPaMU14_09095, KPaMU14_09110.
3-Oxododecanoyl-[acp] <=> (3R)-3-Hydroxydodecanoyl-[acyl-carrier protein]. (3R)-3-Hydroxydodecanoyl-[acyl-carrier protein] + NADP+ <=> 3-Oxododecanoyl-[acp] + NADPH + H+ (R04964, EC 1.1.1.100). Catalysed by 3-oxoacyl-[acyl-carrier protein] reductase: KPaMU14_06295, fabG, KPaMU14_08885, KPaMU14_09130.
(3R)-3-Hydroxydodecanoyl-[acyl-carrier protein] <=> trans-Dodec-2-enoyl-[acp]. (3R)-3-Hydroxydodecanoyl-[acyl-carrier protein] <=> trans-Dodec-2-enoyl-[acp] + H2O (R04965, EC 4.2.1.59). Catalysed by 3-hydroxyacyl-[acyl-carrier-protein] dehydratase: KPaMU14_09115.
Dodecanoyl-[acyl-carrier protein] + Malonyl-[acyl-carrier protein] <=> 3-Oxotetradecanoyl-[acp]. Dodecanoyl-[acyl-carrier protein] + Malonyl-[acyl-carrier protein] <=> 3-Oxotetradecanoyl-[acp] + CO2 + Acyl-carrier protein (R04726, EC 2.3.1.179). Catalysed by 3-oxoacyl-[acyl-carrier-protein] synthase II: KPaMU14_04700, KPaMU14_09095, KPaMU14_09110.
3-Oxotetradecanoyl-[acp] <=> (3R)-3-Hydroxytetradecanoyl-[acyl-carrier protein]. (3R)-3-Hydroxytetradecanoyl-[acyl-carrier protein] + NADP+ <=> 3-Oxotetradecanoyl-[acp] + NADPH + H+ (R04566, EC 1.1.1.100). Catalysed by 3-oxoacyl-[acyl-carrier protein] reductase: KPaMU14_06295, fabG, KPaMU14_08885, KPaMU14_09130.
(3R)-3-Hydroxytetradecanoyl-[acyl-carrier protein] <=> trans-Tetradec-2-enoyl-[acp]. (3R)-3-Hydroxytetradecanoyl-[acyl-carrier protein] <=> trans-Tetradec-2-enoyl-[acp] + H2O (R04568, EC 4.2.1.59). Catalysed by 3-hydroxyacyl-[acyl-carrier-protein] dehydratase: KPaMU14_09115.
Tetradecanoyl-[acp] + Malonyl-[acyl-carrier protein] <=> 3-Oxohexadecanoyl-[acp]. Tetradecanoyl-[acp] + Malonyl-[acyl-carrier protein] <=> 3-Oxohexadecanoyl-[acp] + CO2 + Acyl-carrier protein (R04968, EC 2.3.1.179). Catalysed by 3-oxoacyl-[acyl-carrier-protein] synthase II: KPaMU14_04700, KPaMU14_09095, KPaMU14_09110.
3-Oxohexadecanoyl-[acp] <=> (3R)-3-Hydroxypalmitoyl-[acyl-carrier protein]. (3R)-3-Hydroxypalmitoyl-[acyl-carrier protein] + NADP+ <=> 3-Oxohexadecanoyl-[acp] + NADPH + H+ (R04543, EC 1.1.1.100). Catalysed by 3-oxoacyl-[acyl-carrier protein] reductase: KPaMU14_06295, fabG, KPaMU14_08885, KPaMU14_09130.
(3R)-3-Hydroxypalmitoyl-[acyl-carrier protein] <=> trans-Hexadec-2-enoyl-[acp]. (3R)-3-Hydroxypalmitoyl-[acyl-carrier protein] <=> trans-Hexadec-2-enoyl-[acp] + H2O (R04544, EC 4.2.1.59). Catalysed by 3-hydroxyacyl-[acyl-carrier-protein] dehydratase: KPaMU14_09115.
3-Hydroxypropionyl-CoA <=> Propenoyl-CoA. 3-Hydroxypropionyl-CoA <=> Propenoyl-CoA + H2O (R03045, EC 4.2.1.17). Catalysed by enoyl-CoA hydratase: KPaMU14_03155; 3-hydroxyacyl-CoA dehydrogenase / enoyl-CoA hydratase / 3-hydroxybutyryl-CoA epimerase: KPaMU14_03930.
Propanoyl-CoA <=> (S)-Methylmalonyl-CoA. ATP + Propanoyl-CoA + HCO3- <=> ADP + Orthophosphate + (S)-Methylmalonyl-CoA (R01859, EC 6.4.1.3). Catalysed by acetyl-CoA/propionyl-CoA/long-chain acyl-CoA carboxylase, biotin carboxylase, biotin carboxyl carrier protein: KPaMU14_00160, KPaMU14_09005; propionyl-CoA/long-chain acyl-CoA carboxylase carboxyl transferase subunit: KPaMU14_08930.
(3S)-Citramalyl-CoA <=> Acetyl-CoA + Pyruvate (R00237, EC 4.1.3.25). Catalysed by (S)-citramalyl-CoA lyase: KPaMU14_11890.
OPC8-CoA <=> trans-2-Enoyl-OPC8-CoA. OPC8-CoA + FAD <=> trans-2-Enoyl-OPC8-CoA + FADH2 (R07888, EC 1.3.3.6). Catalysed by acyl-CoA oxidase: KPaMU14_08900.
OPC6-CoA <=> trans-2-Enoyl-OPC6-CoA. OPC6-CoA + FAD <=> trans-2-Enoyl-OPC6-CoA + FADH2 (R07892, EC 1.3.3.6). Catalysed by acyl-CoA oxidase: KPaMU14_08900.
OPC4-CoA <=> trans-2-Enoyl-OPC4-CoA. OPC4-CoA + FAD <=> trans-2-Enoyl-OPC4-CoA + FADH2 (R07896, EC 1.3.3.6). Catalysed by acyl-CoA oxidase: KPaMU14_08900.
2-Oxoglutarate <=> L-Glutamate. L-Glutamate + NADP+ + H2O <=> 2-Oxoglutarate + Ammonia + NADPH + H+ (R00248, EC 1.4.1.13, 1.4.1.4). Catalysed by glutamate dehydrogenase (NADP+): KPaMU14_10380; glutamate synthase (NADPH) large chain: KPaMU14_06000; glutamate synthase (NADPH) small chain: gltD (KPaMU14_06005).
D-Erythrose 4-phosphate + Glycerone phosphate <=> Sedoheptulose 1,7-bisphosphate. Sedoheptulose 1,7-bisphosphate <=> Glycerone phosphate + D-Erythrose 4-phosphate (R01829, EC 4.1.2.13). Catalysed by fructose-bisphosphate aldolase, class II: KPaMU14_11470.
L-Methionine <=> S-Adenosyl-L-methionine. Orthophosphate + Diphosphate + S-Adenosyl-L-methionine <=> ATP + L-Methionine + H2O (R00177, EC 2.5.1.6). Catalysed by S-adenosylmethionine synthetase: KPaMU14_05740.
5'-Methylthioadenosine <=> 5-Methylthio-D-ribose. 5'-Methylthioadenosine + H2O <=> Adenine + 5-Methylthio-D-ribose (R01401, EC 3.2.2.9). Catalysed by adenosylhomocysteine nucleosidase: KPaMU14_07410.
5'-Methylthioadenosine <=> S-Methyl-5-thio-D-ribose 1-phosphate. 5'-Methylthioadenosine + Orthophosphate <=> Adenine + S-Methyl-5-thio-D-ribose 1-phosphate (R01402, EC 2.4.2.28). Catalysed by purine-nucleoside/S-methyl-5'-thioadenosine phosphorylase / adenosine deaminase: KPaMU14_07215.
Geranylgeranyl diphosphate <=> Prephytoene diphosphate. 2 Geranylgeranyl diphosphate <=> Diphosphate + Prephytoene diphosphate (R02065, EC 2.5.1.32). Catalysed by 15-cis-phytoene synthase: KPaMU14_12415.
Prephytoene diphosphate <=> 15-cis-Phytoene. Prephytoene diphosphate <=> Diphosphate + 15-cis-Phytoene (R04218, EC 2.5.1.32). Catalysed by 15-cis-phytoene synthase: KPaMU14_12415.
Dolichyl phosphate D-mannose + [Protein]-L-serine <=> (Man)1 (Ser/Thr)1. Dolichyl phosphate D-mannose + [Protein]-L-serine <=> Dolichyl phosphate + G13027 (R07620, EC 2.4.1.109). Catalysed by dolichyl-phosphate-mannose-protein mannosyltransferase: KPaMU14_09375.
L-2-Aminoadipate <=> 2-Oxoadipate. L-2-Aminoadipate + 2-Oxoglutarate <=> 2-Oxoadipate + L-Glutamate (R01939, EC 2.6.1.39). Catalysed by 2-aminoadipate transaminase: KPaMU14_00390, KPaMU14_00690.
Hydroxypyruvate <=> D-Glycerate. D-Glycerate + NAD+ <=> Hydroxypyruvate + NADH + H+ (R01388, EC 1.1.1.26). Catalysed by glyoxylate reductase: KPaMU14_11940.
D-Glycerate <=> 2-Phospho-D-glycerate. D-Glycerate + ATP <=> 2-Phospho-D-glycerate + ADP (R08572, EC 2.7.1.165). Catalysed by glycerate 2-kinase: KPaMU14_00765, KPaMU14_05355.
2-Phosphoglycolate <=> Glycolate. 2-Phosphoglycolate + H2O <=> Glycolate + Orthophosphate (R01334, EC 3.1.3.18). Catalysed by phosphoglycolate phosphatase: KPaMU14_02050.
Glycolate + Oxygen <=> Glyoxylate + Hydrogen peroxide (R00475, EC 1.1.3.15). Catalysed by glycolate dehydrogenase FAD-linked subunit: KPaMU14_05510.
Glyoxylate + L-Glutamate <=> 2-Oxoglutarate + Glycine. Glycine + 2-Oxoglutarate <=> Glyoxylate + L-Glutamate (R00372, EC 2.6.1.-). Catalysed by 2-aminoadipate transaminase: KPaMU14_00390, KPaMU14_00690.
Glyoxylate <=> Glycine. L-Alanine + Glyoxylate <=> Pyruvate + Glycine (R00369, EC 2.6.1.-). Catalysed by 2-aminoadipate transaminase: KPaMU14_00390, KPaMU14_00690.
GTP <=> 2,5-Diamino-6-(5-phospho-D-ribosylamino)pyrimidin-4(3H)-one. GTP + 4 H2O <=> Formate + 2,5-Diamino-6-(5-phospho-D-ribosylamino)pyrimidin-4(3H)-one + 2 Orthophosphate (R00425, EC 3.5.4.25). Catalysed by GTP cyclohydrolase II: KPaMU14_06825.
2,5-Diamino-6-(5-phospho-D-ribosylamino)pyrimidin-4(3H)-one <=> 5-Amino-6-(5'-phosphoribosylamino)uracil. 2,5-Diamino-6-(5-phospho-D-ribosylamino)pyrimidin-4(3H)-one + H2O <=> 5-Amino-6-(5'-phosphoribosylamino)uracil + Ammonia (R03459, EC 3.5.4.26). Catalysed by diaminohydroxyphosphoribosylaminopyrimidine deaminase / 5-amino-6-(5-phosphoribosylamino)uracil reductase: KPaMU14_06835.
5-Amino-6-(5'-phosphoribosylamino)uracil <=> 5-Amino-6-(5'-phospho-D-ribitylamino)uracil. 5-Amino-6-(5'-phospho-D-ribitylamino)uracil + NADP+ <=> 5-Amino-6-(5'-phosphoribosylamino)uracil + NADPH + H+ (R03458, EC 1.1.1.193). Catalysed by diaminohydroxyphosphoribosylaminopyrimidine deaminase / 5-amino-6-(5-phosphoribosylamino)uracil reductase: KPaMU14_06835.
D-Ribulose 5-phosphate <=> L-3,4-Dihydroxybutan-2-one 4-phosphate. D-Ribulose 5-phosphate <=> L-3,4-Dihydroxybutan-2-one 4-phosphate + Formate (R07281, EC 4.1.99.12). Catalysed by 3,4-dihydroxy 2-butanone 4-phosphate synthase: KPaMU14_06830.
5-Amino-6-(1-D-ribitylamino)uracil + L-3,4-Dihydroxybutan-2-one 4-phosphate <=> 6,7-Dimethyl-8-(D-ribityl)lumazine. 5-Amino-6-(1-D-ribitylamino)uracil + L-3,4-Dihydroxybutan-2-one 4-phosphate <=> 6,7-Dimethyl-8-(D-ribityl)lumazine + 2 H2O + Orthophosphate (R04457, EC 2.5.1.78). Catalysed by 6,7-dimethyl-8-ribityllumazine synthase: KPaMU14_06820.
Riboflavin <=> FMN. ATP + Riboflavin <=> ADP + FMN (R00549, EC 2.7.1.26). Catalysed by riboflavin kinase / FMN adenylyltransferase: KPaMU14_08100.
FMN <=> FAD. ATP + FMN <=> Diphosphate + FAD (R00161, EC 2.7.7.2). Catalysed by riboflavin kinase / FMN adenylyltransferase: KPaMU14_08100.
2-Methoxy-6-all-trans-polyprenyl-1,4-benzoquinol <=> 5-Methoxy-2-methyl-3-(all-trans-polyprenyl)benzene-1,4-diol. S-Adenosyl-L-methionine + 2-Methoxy-6-all-trans-polyprenyl-1,4-benzoquinol <=> S-Adenosyl-L-homocysteine + 5-Methoxy-2-methyl-3-(all-trans-polyprenyl)benzene-1,4-diol (R09737, EC 2.1.1.201). Catalysed by demethylmenaquinone methyltransferase / 2-methoxy-6-polyprenyl-1,4-benzoquinol methylase: KPaMU14_10250.
UDP-glucose <=> UDP-glucuronate. UDP-glucose + H2O + 2 NAD+ <=> UDP-glucuronate + 2 NADH + 2 H+ (R00286, EC 1.1.1.22). Catalysed by UDPglucose 6-dehydrogenase: KPaMU14_04505.
L-Xylulose <=> Xylitol. Xylitol + NADP+ <=> L-Xylulose + NADPH + H+ (R01904, EC 1.1.1.10). Catalysed by L-xylulose reductase: KPaMU14_03435.
Xylitol <=> D-Xylulose. Xylitol + NAD+ <=> D-Xylulose + NADH + H+ (R01896, EC 1.1.1.14). Catalysed by L-iditol 2-dehydrogenase: KPaMU14_00825.
D-Xylulose <=> D-Xylulose 5-phosphate. ATP + D-Xylulose <=> ADP + D-Xylulose 5-phosphate (R01639, EC 2.7.1.17). Catalysed by xylulokinase: KPaMU14_00700, KPaMU14_00800.
trans-Cinnamate <=> cis-3-(3-Carboxyethenyl)-3,5-cyclohexadiene-1,2-diol. trans-Cinnamate + Oxygen + NADH + H+ <=> cis-3-(3-Carboxyethenyl)-3,5-cyclohexadiene-1,2-diol + NAD+ (R06783, EC 1.14.12.19). Catalysed by 3-phenylpropionate/trans-cinnamate dioxygenase ferredoxin reductase component: KPaMU14_05385.
p-Tolualdehyde <=> Toluate. p-Tolualdehyde + NADP+ + H2O <=> Toluate + NADPH + H+ (R05289, EC 1.2.1.28). Catalysed by benzaldehyde dehydrogenase (NAD): KPaMU14_00510.
2-Methylbenzaldehyde <=> o-Toluate. 2-Methylbenzaldehyde + NADP+ + H2O <=> o-Toluate + NADPH + H+ (R05663, EC 1.2.1.28). Catalysed by benzaldehyde dehydrogenase (NAD): KPaMU14_00510.
3-Methylbenzaldehyde <=> m-Methylbenzoate. 3-Methylbenzaldehyde + NADP+ + H2O <=> m-Methylbenzoate + NADPH + H+ (R05664, EC 1.2.1.28). Catalysed by benzaldehyde dehydrogenase (NAD): KPaMU14_00510.
5-Carboxy-2-pentenoyl-CoA <=> (3S)-3-Hydroxyadipyl-CoA. 5-Carboxy-2-pentenoyl-CoA + H2O <=> (3S)-3-Hydroxyadipyl-CoA (R06942, EC 4.2.1.17). Catalysed by enoyl-CoA hydratase: KPaMU14_03155; 3-hydroxyacyl-CoA dehydrogenase / enoyl-CoA hydratase / 3-hydroxybutyryl-CoA epimerase: KPaMU14_03930.
(3S)-3-Hydroxyadipyl-CoA <=> 3-Oxoadipyl-CoA. (3S)-3-Hydroxyadipyl-CoA + NAD+ <=> 3-Oxoadipyl-CoA + NADH + H+ (R06941, EC 1.1.1.35). Catalysed by 3-hydroxyacyl-CoA dehydrogenase / enoyl-CoA hydratase / 3-hydroxybutyryl-CoA epimerase: KPaMU14_03930.
Nicotinate D-ribonucleotide <=> Deamino-NAD+. ATP + Nicotinate D-ribonucleotide <=> Diphosphate + Deamino-NAD+ (R03005, EC 2.7.7.18). Catalysed by nicotinate-nucleotide adenylyltransferase: KPaMU14_05240.
Deamino-NAD+ <=> NAD+. ATP + Deamino-NAD+ + Ammonia <=> AMP + Diphosphate + NAD+ (R00189, EC 6.3.1.5). Catalysed by NAD+ synthase: KPaMU14_11525.
Oxaloacetate <=> L-Aspartate. L-Aspartate + 2-Oxoglutarate <=> Oxaloacetate + L-Glutamate (R00355, EC 2.6.1.1). Catalysed by aspartate aminotransferase: KPaMU14_10050.
Pyruvate <=> L-Alanine. L-Alanine + 2-Oxoglutarate <=> Pyruvate + L-Glutamate (R00258, EC 2.6.1.2). Catalysed by alanine-synthesizing transaminase: KPaMU14_02770.
(6Z,9Z,12Z,15Z,18Z,21Z)-Tetracosahexaenoyl-CoA => (2E,6Z,9Z,12Z,15Z,18Z,21Z)-Tetracosaheptaenoyl-CoA. (6Z,9Z,12Z,15Z,18Z,21Z)-Tetracosahexaenoyl-CoA + Oxygen <=> (2E,6Z,9Z,12Z,15Z,18Z,21Z)-Tetracosaheptaenoyl-CoA + Hydrogen peroxide (R07934, EC 1.3.3.6). Catalysed by acyl-CoA oxidase: KPaMU14_08900.
(6Z,9Z,12Z,15Z,18Z)-Tetracosapentaenoyl-CoA => (2E,6Z,9Z,12Z,15Z,18Z)-Tetracosahexaenoyl-CoA. (6Z,9Z,12Z,15Z,18Z)-Tetracosapentaenoyl-CoA + Oxygen <=> (2E,6Z,9Z,12Z,15Z,18Z)-Tetracosahexaenoyl-CoA + Hydrogen peroxide (R07950, EC 1.3.3.6). Catalysed by acyl-CoA oxidase: KPaMU14_08900.
Anthraniloyl-CoA <=> 2-Methylquinolin-4-ol. Anthraniloyl-CoA + 2 Malonyl-CoA <=> 2-Methylquinolin-4-ol + 3 CO2 + 3 CoA (R12049, EC 2.3.1.-). Catalysed by acyl carrier protein: KPaMU14_04705.
Indoleglycerol phosphate <=> Indole. Indoleglycerol phosphate <=> Indole + D-Glyceraldehyde 3-phosphate (R02340, EC 4.2.1.20). Catalysed by tryptophan synthase alpha chain: KPaMU14_05990; tryptophan synthase beta chain: KPaMU14_05985.
Acetate <=> Acetyl-CoA. ATP + Acetate + CoA <=> AMP + Diphosphate + Acetyl-CoA (R00235, EC 6.2.1.1). Catalysed by acetyl-CoA synthetase: KPaMU14_01950, KPaMU14_05175, KPaMU14_10510.
2-Oxo-3-hydroxy-4-phosphobutanoate <=> O-Phospho-4-hydroxy-L-threonine. O-Phospho-4-hydroxy-L-threonine + 2-Oxoglutarate <=> 2-Oxo-3-hydroxy-4-phosphobutanoate + L-Glutamate (R05085, EC 2.6.1.52). Catalysed by phosphoserine aminotransferase: KPaMU14_02385.
O-Phospho-L-serine <=> N-[(2S)-2-Amino-2-carboxyethyl]-L-glutamate. O-Phospho-L-serine + L-Glutamate <=> N-[(2S)-2-Amino-2-carboxyethyl]-L-glutamate + Orthophosphate (R11705, EC 2.5.1.140). Catalysed by N-(2-amino-2-carboxyethyl)-L-glutamate synthase: KPaMU14_04800.
Thiamin monophosphate <=> Thiamine. Thiamin monophosphate + H2O <=> Thiamine + Orthophosphate (R02135, EC 3.1.3.100). Catalysed by ribosome biogenesis GTPase / thiamine phosphate phosphatase: KPaMU14_04025.
2-trans,6-trans-Farnesal <=> Farnesoic acid. 2-trans,6-trans-Farnesal + NAD+ + H2O <=> Farnesoic acid + NADH + H+ (R08146, EC 1.2.1.3). Catalysed by aldehyde dehydrogenase (NAD+): KPaMU14_05335, KPaMU14_05395.
L-Threonine <=> 2-Oxobutanoate. L-Threonine <=> 2-Oxobutanoate + Ammonia (R00996, EC 4.3.1.19). Catalysed by threonine dehydratase: KPaMU14_09520.
S-Adenosyl-L-homocysteine <=> S-Ribosyl-L-homocysteine. S-Adenosyl-L-homocysteine + H2O <=> S-Ribosyl-L-homocysteine + Adenine (R00194, EC 3.2.2.9). Catalysed by adenosylhomocysteine nucleosidase: KPaMU14_07410.
Ammonia <=> L-Glutamine. ATP + L-Glutamate + Ammonia <=> ADP + Orthophosphate + L-Glutamine (R00253, EC 6.3.1.2). Catalysed by glutamine synthetase: KPaMU14_07140, KPaMU14_07150, KPaMU14_12385.
Very-long-chain acyl-CoA <=> Very-long-chain alpha-carboxyacyl-CoA. ATP + Very-long-chain acyl-CoA + HCO3- <=> ADP + Orthophosphate + Very-long-chain alpha-carboxyacyl-CoA (R13256, EC 6.4.1.-). Catalysed by acetyl-CoA/propionyl-CoA/long-chain acyl-CoA carboxylase, biotin carboxylase, biotin carboxyl carrier protein: KPaMU14_00160, KPaMU14_09005; propionyl-CoA/long-chain acyl-CoA carboxylase carboxyl transferase subunit: KPaMU14_08930.
Chorismate <=> Anthranilate. Chorismate + Ammonia <=> Anthranilate + Pyruvate + H2O (R00985, EC 4.1.3.27). Catalysed by anthranilate synthase component I: KPaMU14_05970.
Chorismate <=> Anthranilate. Chorismate + L-Glutamine <=> Anthranilate + Pyruvate + L-Glutamate (R00986, EC 4.1.3.27). Catalysed by anthranilate synthase component I: KPaMU14_05970.
Anthranilate <=> N-(5-Phospho-D-ribosyl)anthranilate. N-(5-Phospho-D-ribosyl)anthranilate + Diphosphate <=> Anthranilate + 5-Phospho-alpha-D-ribose 1-diphosphate (R01073, EC 2.4.2.18). Catalysed by anthranilate phosphoribosyltransferase: KPaMU14_06790.
N-(5-Phospho-D-ribosyl)anthranilate <=> 1-(2-Carboxyphenylamino)-1-deoxy-D-ribulose 5-phosphate (R03509, EC 5.3.1.24). Catalysed by phosphoribosyl isomerase A: KPaMU14_07950.
Indoleglycerol phosphate <=> L-Tryptophan. L-Serine + Indoleglycerol phosphate <=> L-Tryptophan + D-Glyceraldehyde 3-phosphate + H2O (R02722, EC 4.2.1.20). Catalysed by tryptophan synthase alpha chain: KPaMU14_05990; tryptophan synthase beta chain: KPaMU14_05985.
(2R)-3-Sulfolactate <=> 3-Sulfopyruvate. (2R)-3-Sulfolactate + NAD+ <=> 3-Sulfopyruvate + NADH + H+ (R07136, EC 1.1.1.37). Catalysed by malate dehydrogenase: KPaMU14_07045.
D-Fructuronate <=> D-Mannonate. D-Mannonate + NAD+ <=> D-Fructuronate + NADH + H+ (R02454, EC 1.1.1.57). Catalysed by fructuronate reductase: KPaMU14_06365.
Propanoyl-CoA <=> Propenoyl-CoA. Propanoyl-CoA + Oxygen <=> Propenoyl-CoA + Hydrogen peroxide (R12356, EC 1.3.3.6). Catalysed by acyl-CoA oxidase: KPaMU14_08900.
5-Carboxymethyl-2-hydroxymuconate <=> 5-Carboxy-2-oxohept-3-enedioate (R04379, EC 5.3.3.10). Catalysed by 5-carboxymethyl-2-hydroxymuconate isomerase: KPaMU14_00270.
GTP <=> (8S)-3',8-Cyclo-7,8-dihydroguanosine 5'-triphosphate. GTP + S-Adenosyl-L-methionine + Reduced acceptor <=> (8S)-3',8-Cyclo-7,8-dihydroguanosine 5'-triphosphate + 5'-Deoxyadenosine + L-Methionine + Acceptor (R09394, EC 4.1.99.22). Catalysed by GTP 3',8-cyclase: KPaMU14_01165.
(8S)-3',8-Cyclo-7,8-dihydroguanosine 5'-triphosphate <=> Precursor Z. (8S)-3',8-Cyclo-7,8-dihydroguanosine 5'-triphosphate + H2O <=> Precursor Z + Diphosphate (R11372, EC 4.6.1.17). Catalysed by cyclic pyranopterin monophosphate synthase: KPaMU14_01220.
Adenylated molybdopterin <=> Molybdoenzyme molybdenum cofactor. Adenylated molybdopterin + Molybdate <=> Molybdoenzyme molybdenum cofactor + AMP + H2O (R09735, EC 2.10.1.1). Catalysed by molybdopterin molybdotransferase: KPaMU14_01150, KPaMU14_01170.
L-Serine <=> Pyruvate. L-Serine <=> Pyruvate + Ammonia (R00220, EC 4.3.1.17, 4.3.1.19). Catalysed by L-serine dehydratase: KPaMU14_00655; threonine dehydratase: KPaMU14_09520.
3-Aminopropanal <=> beta-Alanine. 3-Aminopropanal + NAD+ + H2O <=> beta-Alanine + NADH + H+ (R00904, EC 1.2.1.3). Catalysed by aldehyde dehydrogenase (NAD+): KPaMU14_05335, KPaMU14_05395.
8-Amino-7-(carboxyamino)nonanoate <=> Dethiobiotin. 8-Amino-7-(carboxyamino)nonanoate + ATP <=> Dethiobiotin + ADP + Orthophosphate (R12934, EC 6.3.3.3). Catalysed by dethiobiotin synthetase: KPaMU14_08375.
L-Glutamate + L-Cysteine <=> gamma-L-Glutamyl-L-cysteine. ATP + L-Glutamate + L-Cysteine <=> ADP + Orthophosphate + gamma-L-Glutamyl-L-cysteine (R00894, EC 6.3.2.2). Catalysed by glutamate---cysteine ligase / carboxylate-amine ligase: KPaMU14_09655.
Glycolipid 4 <=> Glycolipid 5. UDP-alpha-D-galactofuranose + Glycolipid 4 <=> UDP + Glycolipid 5 (R12080, EC 2.4.1.288). Catalysed by galactofuranosylgalactofuranosylrhamnosyl-N-acetylglucosaminyl-diphospho-decaprenol beta-1,5/1,6-galactofuranosyltransferase: KPaMU14_03775.
N4-Acetylaminobutanal <=> 4-Acetamidobutanoate. N4-Acetylaminobutanal + NAD+ + H2O <=> 4-Acetamidobutanoate + NADH + H+ (R05050, EC 1.2.1.3). Catalysed by aldehyde dehydrogenase (NAD+): KPaMU14_05335, KPaMU14_05395.
gamma-Glutamyl-gamma-aminobutyraldehyde <=> 4-(L-gamma-Glutamylamino)butanoate. gamma-Glutamyl-gamma-aminobutyraldehyde + NAD+ + H2O <=> 4-(L-gamma-Glutamylamino)butanoate + NADH + H+ (R07417, EC 1.2.1.99). Catalysed by 4-(gamma-glutamylamino)butanal dehydrogenase: KPaMU14_06585.
gamma-Glutamyl-gamma-aminobutyraldehyde <=> 4-(L-gamma-Glutamylamino)butanoate. gamma-Glutamyl-gamma-aminobutyraldehyde + NADP+ + H2O <=> 4-(L-gamma-Glutamylamino)butanoate + NADPH + H+ (R07418, EC 1.2.1.99). Catalysed by 4-(gamma-glutamylamino)butanal dehydrogenase: KPaMU14_06585.
alpha-D-Galactose <=> alpha-D-Galactose 1-phosphate. ATP + alpha-D-Galactose <=> ADP + alpha-D-Galactose 1-phosphate (R01092, EC 2.7.1.6). Catalysed by galactokinase: KPaMU14_00600.
1-Acyl-sn-glycerol 3-phosphate <=> Phosphatidate. Phosphatidate + CoA <=> 1-Acyl-sn-glycerol 3-phosphate + Acyl-CoA (R02241, EC 2.3.1.51). Catalysed by 1-acyl-sn-glycerol-3-phosphate acyltransferase: KPaMU14_02185, KPaMU14_06100, KPaMU14_07320.
2,5-Dioxopentanoate <=> 2-Oxoglutarate. 2,5-Dioxopentanoate + NADP+ + H2O <=> 2-Oxoglutarate + NADPH + H+ (R00264, EC 1.2.1.3). Catalysed by aldehyde dehydrogenase (NAD+): KPaMU14_05335, KPaMU14_05395.
(S)-1-Pyrroline-5-carboxylate <=> L-Proline. L-Proline + NAD+ <=> (S)-1-Pyrroline-5-carboxylate + NADH + H+ (R01248, EC 1.5.1.2). Catalysed by pyrroline-5-carboxylate reductase: KPaMU14_10410.
Ectoine <=> N(alpha)-Acetyl-L-2,4-diaminobutyrate. Ectoine + H2O <=> N(alpha)-Acetyl-L-2,4-diaminobutyrate (R09800, EC 3.5.4.44). Catalysed by ectoine hydrolase: KPaMU14_00695.
Benzaldehyde <=> Benzoate. Benzaldehyde + NAD+ + H2O <=> Benzoate + NADH + H+ (R01419, EC 1.2.1.28). Catalysed by benzaldehyde dehydrogenase (NAD): KPaMU14_00510.
Phosphatidate <=> CDP-diacylglycerol. CTP + Phosphatidate <=> Diphosphate + CDP-diacylglycerol (R01799, EC 2.7.7.41). Catalysed by phosphatidate cytidylyltransferase: KPaMU14_00430, KPaMU14_08235.
Dihydrolipoylprotein <=> Enzyme N6-(dihydrolipoyl)lysine. Dihydrolipoylprotein + Lipoyl-carrier protein E2 <=> Glycine cleavage system H + Enzyme N6-(dihydrolipoyl)lysine (R12432, EC 2.3.1.204). Catalysed by lipoyl-[GcvH]:protein N-lipoyltransferase: KPaMU14_07405.
L-Arogenate <=> L-Phenylalanine. L-Arogenate <=> L-Phenylalanine + H2O + CO2 (R00691, EC 4.2.1.51). Catalysed by prephenate dehydratase: KPaMU14_01465.
UDP-glucose <=> UDP-6-sulfoquinovose. UDP-glucose + Sulfite <=> UDP-6-sulfoquinovose + H2O (R05775, EC 3.13.1.1). Catalysed by UDP-sulfoquinovose synthase: KPaMU14_00905.
Hexadecanoic acid <=> Palmitoyl-CoA. ATP + Hexadecanoic acid + CoA <=> AMP + Palmitoyl-CoA + Diphosphate (R01280, EC 6.2.1.3). Catalysed by long-chain-fatty-acid---CoA ligase: KPaMU14_07330, KPaMU14_07840, KPaMU14_10955.
D-Ribose 5-phosphate <=> 5-Phospho-alpha-D-ribose 1-diphosphate. ATP + D-Ribose 5-phosphate <=> AMP + 5-Phospho-alpha-D-ribose 1-diphosphate (R01049, EC 2.7.6.1). Catalysed by ribose-phosphate pyrophosphokinase: KPaMU14_09320.
D-Ribose 5-phosphate + D-Glyceraldehyde 3-phosphate + L-Glutamine <=> Pyridoxal phosphate. D-Ribose 5-phosphate + D-Glyceraldehyde 3-phosphate + L-Glutamine <=> Pyridoxal phosphate + L-Glutamate + 3 H2O + Orthophosphate (R10089, EC 4.3.3.6). Catalysed by pyridoxal 5'-phosphate synthase pdxS subunit: KPaMU14_00745; pyridoxal 5'-phosphate synthase pdxT subunit: KPaMU14_00750.
2-Oxoadipate <=> Glutaryl-CoA. 2-Oxoadipate + CoA + NAD+ <=> Glutaryl-CoA + CO2 + NADH + H+ (R01933, EC 1.2.1.-). Catalysed by dihydrolipoyl dehydrogenase: KPaMU14_07100.
3-Dehydroshikimate <=> 3,4-Dihydroxybenzoate. 3-Dehydroshikimate <=> 3,4-Dihydroxybenzoate + H2O (R01627, EC 4.2.1.118). Catalysed by 3-dehydroshikimate dehydratase: KPaMU14_10550.
Cadaverine <=> N-Hydroxycadaverine. Cadaverine + FADH2 + Oxygen <=> N-Hydroxycadaverine + FAD + H2O (R13598, EC 1.14.13.-). Catalysed by putrescine/cadaverine/1,3-diaminopropane N-hydroxylase: KPaMU14_04945.
Malonyl-[acyl-carrier protein] + Hexadecanoyl-[acp] <=> 3-Oxostearoyl-[acp]. Hexadecanoyl-[acp] + Malonyl-[acyl-carrier protein] <=> 3-Oxostearoyl-[acp] + Acyl-carrier protein + CO2 (R07762, EC 2.3.1.179). Catalysed by 3-oxoacyl-[acyl-carrier-protein] synthase II: KPaMU14_04700, KPaMU14_09095, KPaMU14_09110.
3-Oxostearoyl-[acp] <=> (3R)-3-Hydroxyoctadecanoyl-[acyl-carrier protein]. 3-Oxostearoyl-[acp] + NADPH + H+ <=> (3R)-3-Hydroxyoctadecanoyl-[acyl-carrier protein] + NADP+ (R07763, EC 1.1.1.100). Catalysed by 3-oxoacyl-[acyl-carrier protein] reductase: KPaMU14_06295, fabG, KPaMU14_08885, KPaMU14_09130.
(3R)-3-Hydroxyoctadecanoyl-[acyl-carrier protein] <=> (2E)-Octadecenoyl-[acp]. (3R)-3-Hydroxyoctadecanoyl-[acyl-carrier protein] <=> (2E)-Octadecenoyl-[acp] + H2O (R07764, EC 2.3.1.-, 4.2.1.-). Catalysed by 3-hydroxyacyl-[acyl-carrier-protein] dehydratase: KPaMU14_09115.
Octanoic acid <=> [Lipoyl-carrier protein E2]-N6-octanoyl-L-lysine. ATP + Octanoic acid + Lipoyl-carrier protein E2 <=> [Lipoyl-carrier protein E2]-N6-octanoyl-L-lysine + AMP + Diphosphate (R12429, EC 6.3.1.20). Catalysed by lipoate---protein ligase: KPaMU14_08970.
Retinol <=> Retinal. Retinol + NAD+ <=> Retinal + NADH + H+ (R02124, EC 1.1.1.1). Catalysed by alcohol dehydrogenase, propanol-preferring: KPaMU14_08960.
CoA <=> Acyl-carrier protein. CoA + Apo-[acyl-carrier protein] <=> Adenosine 3',5'-bisphosphate + Acyl-carrier protein (R01625, EC 2.7.8.7). Catalysed by holo-[acyl-carrier protein] synthase: KPaMU14_09735.
(S)-3-Hydroxybutanoyl-CoA <=> (R)-3-Hydroxybutanoyl-CoA (R03276, EC 5.1.2.3). Catalysed by 3-hydroxyacyl-CoA dehydrogenase / enoyl-CoA hydratase / 3-hydroxybutyryl-CoA epimerase: KPaMU14_03930.
3-Oxopropanoate <=> beta-Alanine. beta-Alanine + 2-Oxoglutarate <=> 3-Oxopropanoate + L-Glutamate (R00908, EC 2.6.1.19). Catalysed by 4-aminobutyrate aminotransferase: KPaMU14_00665; 4-aminobutyrate aminotransferase / (S)-3-amino-2-methylpropionate transaminase / 5-aminovalerate transaminase: KPaMU14_03985.
Propanoyl-CoA <=> Propanoyl phosphate. Propanoyl-CoA + Orthophosphate <=> Propanoyl phosphate + CoA (R00921, EC 2.3.1.8). Catalysed by phosphate acetyltransferase: KPaMU14_11710.
Propanoyl-CoA <=> Enzyme N6-(S-propyldihydrolipoyl)lysine. Propanoyl-CoA + Enzyme N6-(dihydrolipoyl)lysine <=> CoA + Enzyme N6-(S-propyldihydrolipoyl)lysine (R10998, EC 2.3.1.168). Catalysed by 2-oxoisovalerate dehydrogenase E2 component (dihydrolipoyl transacylase): KPaMU14_10980.
2-Chloro-3-oxoadipate <=> 2,5-Dichloro-4-oxohex-2-enedioate. 2,5-Dichloro-4-oxohex-2-enedioate + 2 NADH + 2 H+ <=> 2-Chloro-3-oxoadipate + Hydrochloric acid + 2 NAD+ (R06848, EC 1.3.1.32). Catalysed by maleylacetate reductase: KPaMU14_06550.
L-Glutamate <=> L-Glutamine. L-Glutamine + H2O <=> L-Glutamate + Ammonia (R00256, EC 3.5.1.2, 6.3.5.5). Catalysed by carbamoyl-phosphate synthase large subunit: carB; carbamoyl-phosphate synthase small subunit: KPaMU14_05705; phosphoribosylformylglycinamidine synthase subunit PurQ / glutaminase: KPaMU14_11310.
L-Glutamate <=> D-Glutamate (R00260, EC 5.1.1.3). Catalysed by glutamate racemase: KPaMU14_04290.
2-Oxoglutarate <=> L-Glutamate. 2 L-Glutamate + NADP+ <=> L-Glutamine + 2-Oxoglutarate + NADPH + H+ (R00114, EC 1.4.1.13). Catalysed by glutamate synthase (NADPH) large chain: KPaMU14_06000; glutamate synthase (NADPH) small chain: gltD.
L-Glutamate <=> (S)-1-Pyrroline-5-carboxylate. (S)-1-Pyrroline-5-carboxylate + NAD+ + 2 H2O <=> L-Glutamate + NADH + H+ (R00707, EC 1.2.1.88). Catalysed by RHH-type transcriptional regulator, proline utilization regulon repressor / proline dehydrogenase / delta 1-pyrroline-5-carboxylate dehydrogenase: KPaMU14_11795.
2-Oxoglutarate <=> L-Glutamate. L-Glutamate + NAD+ + H2O <=> 2-Oxoglutarate + Ammonia + NADH + H+ (R00243, EC 1.4.1.2). Catalysed by glutamate dehydrogenase: KPaMU14_01130.
(4R)-4-Hydroxy-2-oxoglutarate <=> L-erythro-4-Hydroxyglutamate. L-erythro-4-Hydroxyglutamate + 2-Oxoglutarate <=> (4R)-4-Hydroxy-2-oxoglutarate + L-Glutamate (R05052, EC 2.6.1.1). Catalysed by aspartate aminotransferase: KPaMU14_10050.
L-erythro-4-Hydroxyglutamate <=> L-1-Pyrroline-3-hydroxy-5-carboxylate. L-1-Pyrroline-3-hydroxy-5-carboxylate + NAD+ + 2 H2O <=> L-erythro-4-Hydroxyglutamate + NADH + H+ (R04444, EC 1.2.1.88). Catalysed by RHH-type transcriptional regulator, proline utilization regulon repressor / proline dehydrogenase / delta 1-pyrroline-5-carboxylate dehydrogenase: KPaMU14_11795.
L-erythro-4-Hydroxyglutamate <=> L-1-Pyrroline-3-hydroxy-5-carboxylate. L-1-Pyrroline-3-hydroxy-5-carboxylate + NADP+ + 2 H2O <=> L-erythro-4-Hydroxyglutamate + NADPH + H+ (R04445, EC 1.2.1.88). Catalysed by RHH-type transcriptional regulator, proline utilization regulon repressor / proline dehydrogenase / delta 1-pyrroline-5-carboxylate dehydrogenase: KPaMU14_11795.
L-erythro-4-Hydroxyglutamate <=> L-4-Hydroxyglutamate semialdehyde. L-erythro-4-Hydroxyglutamate + NADH + H+ <=> L-4-Hydroxyglutamate semialdehyde + NAD+ + H2O (R05051, EC 1.2.1.88). Catalysed by RHH-type transcriptional regulator, proline utilization regulon repressor / proline dehydrogenase / delta 1-pyrroline-5-carboxylate dehydrogenase: KPaMU14_11795.
Glyoxylate <=> Glycolate. Glycolate + Acceptor <=> Glyoxylate + Reduced acceptor (R00476, EC 1.1.99.14). Catalysed by glycolate dehydrogenase FAD-linked subunit: KPaMU14_05510.
Pyridoxine <=> Pyridoxine phosphate. ATP + Pyridoxine <=> ADP + Pyridoxine phosphate (R01909, EC 2.7.1.35). Catalysed by pyridoxine kinase: KPaMU14_11215.
Glycine <=> L-2-Amino-3-oxobutanoic acid. Acetyl-CoA + Glycine <=> CoA + L-2-Amino-3-oxobutanoic acid (R00371, EC 2.3.1.29). Catalysed by glycine C-acetyltransferase: KPaMU14_03105.
L-Threonine <=> L-2-Amino-3-oxobutanoic acid. L-Threonine + NAD+ <=> L-2-Amino-3-oxobutanoic acid + NADH + H+ (R01465, EC 1.1.1.103). Catalysed by threonine 3-dehydrogenase: tdh (KPaMU14_03110).
Pyruvate <=> (S)-Lactate. (S)-Lactate + 2 Ferricytochrome c <=> Pyruvate + 2 Ferrocytochrome c + 2 H+ (R00196, EC 1.1.2.3). Catalysed by L-lactate dehydrogenase (cytochrome): KPaMU14_03790.
Acetate <=> Acetyl adenylate. ATP + Acetate <=> Diphosphate + Acetyl adenylate (R00316, EC 6.2.1.1). Catalysed by acetyl-CoA synthetase: KPaMU14_01950, KPaMU14_05175, KPaMU14_10510.
Acetyl adenylate <=> Acetyl-CoA. Acetyl adenylate + CoA <=> AMP + Acetyl-CoA (R00236, EC 6.2.1.1). Catalysed by acetyl-CoA synthetase: KPaMU14_01950, KPaMU14_05175, KPaMU14_10510.
Acetaldehyde <=> Acetate. Acetaldehyde + NAD+ + H2O <=> Acetate + NADH + H+ (R00710, EC 1.2.1.3). Catalysed by aldehyde dehydrogenase (NAD+): KPaMU14_05335, KPaMU14_05395.
Acetaldehyde <=> Acetate. Acetaldehyde + NADP+ + H2O <=> Acetate + NADPH + H+ (R00711, EC 1.2.1.-). Catalysed by aldehyde dehydrogenase: KPaMU14_08950.
(R)-Lactate <=> Methylglyoxal. (R)-Lactate <=> Methylglyoxal + H2O (R09796, EC 4.2.1.130). Catalysed by D-lactate dehydratase / protein deglycase: KPaMU14_03050.
Acetyl phosphate <=> Acetate. Acetyl phosphate + H2O <=> Acetate + Orthophosphate (R00317, EC 3.6.1.7). Catalysed by acylphosphatase: KPaMU14_11030.
Pyruvate <=> Acetyl-CoA. Pyruvate + CoA + NAD+ <=> Acetyl-CoA + CO2 + NADH + H+ (R00209, EC 1.2.1.104). Catalysed by pyruvate dehydrogenase E1 component: KPaMU14_04725; dihydrolipoyl dehydrogenase: KPaMU14_07100; pyruvate dehydrogenase E2 component (dihydrolipoyllysine-residue acetyltransferase): KPaMU14_07105.
Pyruvate <=> (R)-Lactate. (R)-Lactate + Acceptor <=> Pyruvate + Reduced acceptor (R00297, EC 1.1.99.6). Catalysed by D-lactate dehydrogenase: KPaMU14_00325.
Pyruvate <=> (S)-Lactate. (S)-Lactate + NAD+ <=> Pyruvate + NADH + H+ (R00703, EC 1.1.1.27). Catalysed by L-lactate dehydrogenase: KPaMU14_12135.
